Alternate Carbon Metabolism in Shigella flexneri 1a (genome 374923.7) (part 2 of 2)
Subsystem of BiGGr 374923_7, a genome-scale metabolic model of Shigella flexneri 1a (genome 374923.7). It holds 233 reactions and 166 genes.

114. 2-methylcitrate dehydratase (MCITD), EC 4.2.1.79
   2-methylcitrate(3-) => (Z)-but-2-ene-1,2,3-tricarboxylate + H2O  (cytosol)
   Genes: GAP
   Rhea 57496

115. 2-methylisocitrate dehydratase (MICITDr), EC 4.2.1.99
   (Z)-but-2-ene-1,2,3-tricarboxylate + H2O <=> (2S,3R)-3-hydroxybutane-1,2,3-tricarboxylate  (cytosol)
   Genes: IEOAGEKA_04535
   Rhea 17941

116. glucuronate isomerase (D-galacturonate) (GUI2), EC 5.3.1.12
   aldehydo-D-galacturonate <=> D-tagaturonate  (cytosol)
   Genes: IEOAGEKA_01191
   Rhea 27702

117. 2-hydroxy-6-ketonona-2,4-dienedioic acid hydrolase (HKNDDH), EC 3.7.1.14
   H2O + 2-hydroxy-6-oxonona-2,4-dienedioate => hydron + 2-oxopent-4-enoate + succinate(2-)  (cytosol)
   Genes: GAP

118. 2-oxopent-4-enoate hydratase (OP4ENH), EC 4.2.1.80
   H2O + 2-oxopent-4-enoate => (S)-4-hydroxy-2-oxopentanoate  (cytosol)
   Genes: GAP

119. 4-hydroxy-2-oxopentanoate aldolase (HOPNTAL), EC 4.1.2, 4.1.2.n4, 4.1.3.39
   (S)-4-hydroxy-2-oxopentanoate => acetaldehyde + pyruvate  (cytosol)
   Genes: GAP
   Rhea 22624

120. 2-hydroxy-6-ketononotrienedioate hydrolase (HKNTDH_1), EC 3.7.1.14
   H2O + 2-hydroxy-6-oxonona-2,4,7-trienedioate => fumarate(2-) + hydron + 2-oxopent-4-enoate  (cytosol)
   Genes: GAP

121. trehalose-6-phosphate hydrolase (TRE6PH), EC 3.2.1.122, 3.2.1.93
   H2O + alpha,alpha-trehalose 6-phosphate(2-) => D-glucopyranose 6-phosphate(2-) + D-glucopyranose  (cytosol)
   Genes: IEOAGEKA_04845
   Rhea 23008

122. trehalose-phosphatase (TRE6PP), EC 3.1.3.12
   H2O + alpha,alpha-trehalose 6-phosphate(2-) => phosphate + alpha,alpha-trehalose  (cytosol)
   Genes: IEOAGEKA_02372
   Rhea 23420

123. alpha,alpha-trehalase (TREH), EC 3.2.1.28
   H2O + alpha,alpha-trehalose => 2 D-glucopyranose  (cytosol)
   Genes: IEOAGEKA_00760

124. Maltodextrin phosphorylase (maltoheptaose) (__Ecoli_panGEMs__MLTP3)
   Maltoheptaose + phosphate <=> Maltohexaose + D-glucopyranose 1-phosphate(2-)  (cytosol)
   Genes: IEOAGEKA_00870

125. Maltodextrin phosphorylase (maltohexaose) (__Ecoli_panGEMs__MLTP2)
   Maltohexaose + phosphate <=> Maltopentaose + D-glucopyranose 1-phosphate(2-)  (cytosol)
   Genes: IEOAGEKA_00870

126. Maltodextrin glucosidase (maltopentaose) (__Ecoli_panGEMs__MLTG3)
   Maltopentaose + H2O => Maltotetraose + D-glucopyranose  (cytosol)
   Genes: IEOAGEKA_04254

127. Maltodextrin glucosidase (maltotetraose) (__Ecoli_panGEMs__MLTG2)
   Maltotetraose + H2O => Maltotriose + D-glucopyranose  (cytosol)
   Genes: IEOAGEKA_04254

128. Maltodextrin glucosidase (maltotriose) (__Ecoli_panGEMs__MLTG1)
   Maltotriose + H2O => D-glucopyranose + maltose  (cytosol)
   Genes: IEOAGEKA_04254

129. Amylomaltase (maltopentaose) (__Ecoli_panGEMs__AMALT3)
   Maltopentaose + maltose => Maltohexaose + D-glucopyranose  (cytosol)
   Genes: IEOAGEKA_00871

130. Maltodextrin glucosidase (maltohexaose) (__Ecoli_panGEMs__MLTG4)
   Maltohexaose + H2O => Maltopentaose + D-glucopyranose  (cytosol)
   Genes: IEOAGEKA_04254

131. Maltodextrin phosphorylase (maltopentaose) (__Ecoli_panGEMs__MLTP1)
   Maltopentaose + phosphate <=> Maltotetraose + D-glucopyranose 1-phosphate(2-)  (cytosol)
   Genes: IEOAGEKA_00870

132. Amylomaltase (maltotetraose) (__Ecoli_panGEMs__AMALT2)
   Maltotetraose + maltose => Maltopentaose + D-glucopyranose  (cytosol)
   Genes: IEOAGEKA_00871

133. Amylomaltase (maltohexaose) (__Ecoli_panGEMs__AMALT4)
   Maltohexaose + maltose => Maltoheptaose + D-glucopyranose  (cytosol)
   Genes: IEOAGEKA_00871

134. Maltodextrin glucosidase (maltoheptaose) (__Ecoli_panGEMs__MLTG5)
   Maltoheptaose + H2O => Maltohexaose + D-glucopyranose  (cytosol)
   Genes: IEOAGEKA_04254

135. Amylomaltase (maltotriose) (__Ecoli_panGEMs__AMALT1)
   Maltotriose + maltose => Maltotetraose + D-glucopyranose  (cytosol)
   Genes: IEOAGEKA_00871

136. UDPglucose 4-epimerase (UDPG4E), EC 5.1.3.2
   UDP-alpha-D-glucose(2-) <=> UDP-alpha-D-galactose(2-)  (cytosol)
   Genes: IEOAGEKA_04044
   Rhea 22168

137. hexokinase (D-mannose:ATP) (HEX4), EC 2.7.1.1, 2.7.1.7
   ATP(4-) + D-mannopyranose => ADP(3-) + hydron + alpha-D-mannose 6-phosphate(2-)  (cytosol)

138. phosphomannomutase (PMANM), EC 5.4.2.8
   alpha-D-mannose 1-phosphate(2-) <=> alpha-D-mannose 6-phosphate(2-)  (cytosol)
   Genes: IEOAGEKA_02282

139. mannose 6-phosphate phosphatase (MN6PP)
   H2O + alpha-D-mannose 6-phosphate(2-) => D-mannopyranose + phosphate  (cytosol)
   Genes: IEOAGEKA_03787 or IEOAGEKA_02915 or IEOAGEKA_00545 or IEOAGEKA_00375

140. L-ribulokinase (L-ribulose) (RBK_L1), EC 2.7.1.16
   ATP(4-) + L-ribulose => ADP(3-) + hydron + L-ribulose 5-phosphate(2-)  (cytosol)
   Genes: IEOAGEKA_04592
   Rhea 22072

141. 2-dehydro-3-deoxygluconokinase (DDGLK), EC 2.7.1.178, 2.7.1.45
   2-dehydro-3-deoxy-D-gluconate + ATP(4-) => 2-dehydro-3-deoxy-6-phosphonato-D-gluconate(3-) + ADP(3-) + hydron  (cytosol)
   Genes: IEOAGEKA_00752
   Rhea 14797

142. Phosphofructokinase (T6PK)
   ATP(4-) + D-tagatopyranose 1-phosphate(2-) => ADP(3-) + hydron + D-tagatofuranose 1,6-bisphosphate(4-)  (cytosol)
   Genes: IEOAGEKA_00272

143. fructose-1-phosphate kinase (FRUK), EC 2.7.1.56
   ATP(4-) + beta-D-fructofuranose 1-phosphate(2-) => ADP(3-) + beta-D-fructofuranose 1,6-bisphosphate(4-) + hydron  (cytosol)
   Genes: IEOAGEKA_02141
   Rhea 14213

144. L-fuculokinase (FCLK), EC 2.7.1.51
   ATP(4-) + L-fuculose => ADP(3-) + L-fuculose 1-phosphate(2-) + hydron  (cytosol)
   Genes: IEOAGEKA_01523
   Rhea 12376

145. N-acetyl-D-mannosamine kinase (AMANK), EC 2.7.1.60
   N-acetyl-D-mannosamine + ATP(4-) => N-acetyl-D-mannopyranosamine 6-phosphate(2-) + ADP(3-) + hydron  (cytosol)
   Genes: IEOAGEKA_01057

146. N-acetylmannosamine 6-phosphate epimerase (AMANAPEr), EC 5.1.3.9
   N-acetyl-D-mannopyranosamine 6-phosphate(2-) <=> N-acetyl-D-glucosamine 6-phosphate(2-)  (cytosol)
   Genes: IEOAGEKA_01056

147. N-acetylglucosamine-6-phosphate deacetylase (AGDC), EC 3.5.1.25
   N-acetyl-D-glucosamine 6-phosphate(2-) + H2O => acetate + alpha-D-glucosamine 6-phosphate(1-)  (cytosol)
   Genes: IEOAGEKA_03962

148. glucosamine-6-phosphate deaminase (G6PDA), EC 3.5.99.6
   alpha-D-glucosamine 6-phosphate(1-) + H2O => beta-D-fructofuranose 6-phosphate(2-) + ammonium  (cytosol)
   Genes: IEOAGEKA_03963
   Rhea 12172

149. 2-dehydro-3-deoxygalactonokinase (DDGALK), EC 2.7.1.178, 2.7.1.58
   2-dehydro-3-deoxy-D-galactonate + ATP(4-) => 6-phosphonato-2-dehydro-3-deoxy-D-galactate(3-) + ADP(3-) + hydron  (cytosol)
   Genes: IEOAGEKA_00542
   Rhea 16525

150. Fructoselysine Kinase (FRULYSK)
   ATP(4-) + fructosyllysine(1+) => ADP(3-) + fructoselysine 6-phosphate(1-) + hydron  (cytosol)
   Genes: IEOAGEKA_00917
   Rhea 28378

151. ribose 1-phosphokinase (R1PK)
   ATP(4-) + alpha-D-ribose 1-phosphate(2-) => ADP(3-) + hydron + alpha-D-ribose 1,5-bisphosphate(4-)  (cytosol)
   Rhea 29775

152. ribose-1,5-bisphosphokinase (R15BPK), EC 2.7.4.23
   ATP(4-) + alpha-D-ribose 1,5-bisphosphate(4-) => ADP(3-) + 5-O-phosphonato-alpha-D-ribofuranosyl diphosphate(5-)  (cytosol)
   Genes: GAP
   Rhea 20109

153. rhamnulokinase (RMK), EC 2.7.1.5
   ATP(4-) + L-rhamnulose => ADP(3-) + hydron + L-rhamnulose 1-phosphate(2-)  (cytosol)
   Genes: IEOAGEKA_00287
   Rhea 20117

154. L-xylulokinase (XYLK2), EC 2.7.1.53
   ATP(4-) + L-xylulose => ADP(3-) + hydron + L-xylulose 5-phosphate(2-)  (cytosol)
   Genes: IEOAGEKA_04592
   Rhea 18869

155. 6-deoxy-6-sulfofructose kinase (6D6SFK)
   ATP(4-) + 6-deoxy-6-sulfo-D-fructofuranose(1-) => ADP(3-) + hydron + 6-deoxy-6-sulfo-D-fructofuranose 1-phosphate(3-)  (cytosol)
   Genes: IEOAGEKA_00317
   Rhea 40443

156. 6-deoxy-6-sulfofructose-1-phosphate aldolase (6D6SPA)
   6-deoxy-6-sulfo-D-fructofuranose 1-phosphate(3-) => glycerone phosphate(2-) + 3-sulfolactaldehyde(1-)  (cytosol)
   Genes: IEOAGEKA_00319

157. Allose kinase (ALLK), EC 2.7.1.55
   aldehydo-D-allose + ATP(4-) => ADP(3-) + D-allose 6-phosphate(2-) + hydron  (cytosol)
   Genes: GAP
   Rhea 14805

158. Allose 6-phosphate isomerase (ALLPI), EC 5.3.1.6
   D-allose 6-phosphate(2-) <=> D-psicose 6-phosphate(2-)  (cytosol)
   Genes: GAP
   Rhea 28430

159. ?-D-ribose 1-methylphosphonate 5-triphosphate synthase (ARMEPNS)
   ATP(4-) + methylphosphonate(1-) => adenine + alpha-D-ribose 1-methylphosphonate 5-triphosphate(5-)  (cytosol)
   Genes: GAP
   Rhea 34679

160. RPnTP hydrolase (RPNTPH)
   H2O + alpha-D-ribose 1-methylphosphonate 5-triphosphate(5-) => hydron + diphosphate(3-) + alpha-D-ribose 1-methylphosphonate 5-phosphate(3-)  (cytosol)
   Genes: GAP
   Rhea 34683

161. carbon-phosphorous lyase (CPL)
   alpha-D-ribose 1-methylphosphonate 5-phosphate(3-) => methane + 5-phosphonato-alpha-D-ribose cyclic-1,2-phosphate(3-)  (cytosol)
   Genes: GAP

162. 5-phospho-?-D-ribosyl 1,2-cyclic phosphate phosphodiesterase (PRCPD)
   H2O + 5-phosphonato-alpha-D-ribose cyclic-1,2-phosphate(3-) => hydron + alpha-D-ribose 1,5-bisphosphate(4-)  (cytosol)
   Genes: GAP
   Rhea 34795

163. arabinose-5-phosphate isomerase (A5PISO), EC 5.3.1.13
   D-ribulose 5-phosphate(2-) <=> aldehydo-D-arabinose 5-phosphate(2-)  (cytosol)
   Genes: IEOAGEKA_01079 or IEOAGEKA_01618
   Rhea 23104

164. L-rhamnose isomerase (RMI), EC 5.3.1.14
   L-rhamnopyranose <=> L-rhamnulose  (cytosol)
   Genes: IEOAGEKA_00288
   Rhea 23160

165. L(+)-tartrate dehydratase (TARTD), EC 4.2.1.32
   L-tartrate(2-) => H2O + oxaloacetate(2-)  (cytosol)
   Genes: IEOAGEKA_01227 and IEOAGEKA_01228
   Rhea 15413

166. D-mannonate hydrolyase (MNNH), EC 4.2.1.8
   D-mannonate => 2-dehydro-3-deoxy-D-gluconate + H2O  (cytosol)
   Genes: IEOAGEKA_00037
   Rhea 20097

167. altronate hydrolase (ALTRH), EC 4.2.1.7
   D-altronate => 2-dehydro-3-deoxy-D-gluconate + H2O  (cytosol)
   Genes: IEOAGEKA_01192
   Rhea 15957

168. xylose isomerase (XYLI1), EC 5.3.1.5
   D-xylopyranose <=> D-xylulose  (cytosol)
   Genes: IEOAGEKA_00694

169. Phosphoglycolate phosphatase (PGLYCP), EC 3.1.3.18
   2-phosphonatoglycolate(3-) + H2O => glycolate + phosphate  (cytosol)
   Genes: IEOAGEKA_00906
   Rhea 14369

170. Glycolate oxidase (GLYCTO2)
   glycolate + ubiquinone-8 => glyoxylate + ubiquinol-8  (cytosol)
   Genes: IEOAGEKA_01312

171. Glycolate oxidase (GLYCTO3)
   glycolate + menaquinone-8 => glyoxylate + menaquinol-8  (cytosol)
   Genes: IEOAGEKA_01313 and IEOAGEKA_01314 and IEOAGEKA_01316

172. Glycolate oxidase (GLYCTO4)
   2-demethylmenaquinone-8 + glycolate => 2-demethylmenaquinol-8 + glyoxylate  (cytosol)
   Genes: IEOAGEKA_01313 and IEOAGEKA_01314 and IEOAGEKA_01316

173. adenosine hydrolase (ADNUC), EC 3.2.2.1, 3.2.2.7, 3.2.2.8
   adenosine + H2O => adenine + D-ribofuranose  (cytosol)
   Genes: IEOAGEKA_04624
   Rhea 18669

174. L-arabinose isomerase (ARAI), EC 5.3.1.4, 5.3.1.5
   aldehydo-L-arabinose <=> L-ribulose  (cytosol)
   Genes: IEOAGEKA_04593

175. a-galactosidase (melibiose) (DGGH), EC 3.2.1.20, 3.2.1.22
   H2O + melibiose => alpha-D-galactose + D-glucopyranose  (cytosol)
   Genes: IEOAGEKA_00137

176. L-fucose isomerase (FCI), EC 5.3.1.3
   alpha-L-fucose <=> L-fuculose  (cytosol)
   Genes: IEOAGEKA_01526

177. L-ascorbate 6-phosphate lactonase (__Ecoli_panGEMs__ASCBPL)
   L-ascorbate-6-phosphate + H2O => 3-dehydro-L-gulonate 6-phosphate + hydron  (cytosol)
   Genes: IEOAGEKA_04742

178. 2-O-alpha-mannosyl-6-phosphate-D-glycerate hydrolase (MANPGH), EC 3.2.1.170
   H2O + 2-O-(6-phospho-alpha-D-mannosyl)-D-glycerate => D-glycerate + alpha-D-mannose 6-phosphate(2-)  (cytosol)
   Genes: IEOAGEKA_04018
   Rhea 27866

179. N-acetylmuramate 6-phosphate hydrolase (ACM6PH), EC 4.2.1.126
   N-acetyl-beta-muramate 6-phosphate + H2O => N-acetyl-D-glucosamine 6-phosphate(2-) + (R)-lactate  (cytosol)
   Genes: IEOAGEKA_01890

180. Cytidine hydrolase (CYTDH), EC 3.2.2.3, 3.2.2.8
   cytidine + H2O => cytosine + D-ribofuranose  (cytosol)
   Genes: IEOAGEKA_02147 or IEOAGEKA_03941 or IEOAGEKA_04624
   Rhea 27958

181. Taurine dioxygenase (TAUDO), EC 1.14.11.17
   2-oxoglutarate(2-) + dioxygen + taurine => ammonioacetaldehyde + CO2 + hydron + sulfite + succinate(2-)  (cytosol)
   Genes: IEOAGEKA_04390

182. phosphopentomutase 2 (deoxyribose) (PPM2), EC 5.4.2.7
   2-deoxy-alpha-D-ribose 1-phosphate(2-) <=> 2-deoxy-D-ribofuranose 5-phosphate(2-)  (cytosol)
   Genes: IEOAGEKA_04670
   Rhea 27658

183. deoxyribose-phosphate aldolase (DRPA), EC 4.1.2.4
   2-deoxy-D-ribofuranose 5-phosphate(2-) => acetaldehyde + glyceraldehyde 3-phosphate(2-)  (cytosol)
   Genes: IEOAGEKA_04672

184. N-Acetylneuraminate lyase (ACNML), EC 4.1.3.3
   N-acetyl-beta-neuraminate => N-acetyl-D-mannosamine + pyruvate  (cytosol)
   Genes: IEOAGEKA_01054

185. glucarate dehydratase (GLCRD), EC 4.2.1.40
   D-glucarate(2-) => 5-dehydro-4-deoxy-D-glucarate(2-) + H2O  (cytosol)
   Genes: IEOAGEKA_01541 or IEOAGEKA_01542
   Rhea 14573

186. 5-dehydro-4-deoxyglucarate aldolase (GLCRAL), EC 4.1.2.20
   5-dehydro-4-deoxy-D-glucarate(2-) => 2-hydroxy-3-oxopropanoate + pyruvate  (cytosol)
   Genes: IEOAGEKA_01158
   Rhea 27726

187. hydroxypyruvate isomerase (HPYRI), EC 5.3.1.22
   3-hydroxypyruvate <=> 2-hydroxy-3-oxopropanoate  (cytosol)
   Genes: IEOAGEKA_04145
   Rhea 11952

188. Arbutin 6-phosphate glucohydrolase (AB6PGH), EC 3.2.1.86
   arbutin 6-phosphate(2-) + H2O => D-glucopyranose 6-phosphate(2-) + hydroquinone  (cytosol)
   Genes: IEOAGEKA_01444 or IEOAGEKA_00568

189. Phytase (periplasm) (PHYTSpp)
   6 H2O + myo-inositol hexakisphosphate(12-) => myo-inositol + 6 phosphate  (periplasm)
   Genes: IEOAGEKA_03563

190. alpha,alpha-trehalase (periplasm) (TREHpp), EC 3.2.1.28
   H2O + alpha,alpha-trehalose => 2 D-glucopyranose  (periplasm)
   Genes: IEOAGEKA_03257

191. Lyxose isomerase (LYXI), EC 5.3.1.-
   L-lyxopyranose => L-xylulose  (cytosol)
   Genes: IEOAGEKA_00288
   Rhea 28058

192. aldose-1-epimerase (GALM2pp), EC 5.1.3.3
   beta-D-galactose => alpha-D-galactose  (periplasm)
   Genes: IEOAGEKA_04041
   Rhea 28675

193. UDPgalactose pyrophosphohydrolase (UDPGALPpp), EC 3.6.1.45
   H2O + UDP-alpha-D-galactose(2-) => alpha-D-galactose 1-phosphate(2-) + 2 hydron + uridine 5'-monophosphate(2-)  (periplasm)
   Genes: IEOAGEKA_04167

194. D-galactose 1-phosphatase (GAL1PPpp), EC 3.1.3.94
   alpha-D-galactose 1-phosphate(2-) + H2O => alpha-D-galactose + phosphate  (periplasm)
   Genes: IEOAGEKA_03538

195. UDP-N-acetyl-D-glucosamine pyrophosphohydrolase (periplasm) (UACGAMPpp), EC 3.6.1.45
   H2O + UDP-N-acetyl-alpha-D-glucosamine(2-) => N-acetyl-alpha-D-glucosamine 1-phosphate(2-) + 2 hydron + uridine 5'-monophosphate(2-)  (periplasm)
   Genes: IEOAGEKA_04167
   Rhea 29547

196. N-acetyl-D-glucosamine 1-phosphatase (periplasm) (ACGAM1PPpp), EC 3.1.3.10
   N-acetyl-alpha-D-glucosamine 1-phosphate(2-) + H2O => N-acetyl-D-glucosamine + phosphate  (periplasm)

197. UDP-N-acetyl-D-galactosamine pyrophosphohydrolase (periplasm) (UACGALPpp), EC 3.6.1.45
   H2O + UDP-N-acetyl-alpha-D-galactosamine(2-) => N-acetyl-alpha-D-galactosamine 1-phosphate(2-) + 2 hydron + uridine 5'-monophosphate(2-)  (periplasm)
   Genes: IEOAGEKA_04167
   Rhea 29851

198. N-acetyl-D-galactosamine 1-phosphatase (periplasm) (ACGAL1PPpp), EC 3.1.3.10
   N-acetyl-alpha-D-galactosamine 1-phosphate(2-) + H2O => N-acetyl-alpha-D-galactosamine + phosphate  (periplasm)

199. UDP-D-glucuronate pyrophosphohydrolase (periplasm) (UGLCURPpp)
   H2O + UDP-alpha-D-glucuronate(3-) => 1-phosphonato-alpha-D-glucuronate(3-) + 2 hydron + uridine 5'-monophosphate(2-)  (periplasm)
   Genes: IEOAGEKA_04167
   Rhea 29559

200. Glucuronate 1-phosphate phosphatase (periplasm) (GUR1PPpp)
   1-phosphonato-alpha-D-glucuronate(3-) + H2O => D-glucopyranuronate + phosphate  (periplasm)

201. b-galactosidase (LACZpp), EC 3.2.1.108, 3.2.1.23
   H2O + lactose => alpha-D-galactose + D-glucopyranose  (periplasm)
   Genes: IEOAGEKA_02181

202. L-fucose isomerase (ARABDI), EC 5.3.1.3
   D-arabinopyranose <=> D-ribulose  (cytosol)
   Genes: IEOAGEKA_01526
   Rhea 13849

203. ribose 5-phosphate phosphatase (R5PPpp)
   H2O + D-ribofuranose 5-phosphate(2-) => phosphate + D-ribofuranose  (periplasm)
   Genes: IEOAGEKA_00086 or IEOAGEKA_04411
   Rhea 29471

204. Alpha-amylase (__Ecoli_panGEMs__AAMYL)
   1,4-alpha-D-glucan => Maltohexaose  (cytosol)
   Genes: IEOAGEKA_02403

205. Alpha-amylase (periplasm) (__Ecoli_panGEMs__AAMYLpp)
   1,4-alpha-D-glucan => Maltohexaose  (periplasm)
   Genes: IEOAGEKA_00687

206. Uridine hydrolase (URIH), EC 3.2.2.3
   H2O + uridine => D-ribofuranose + uracil  (cytosol)
   Genes: IEOAGEKA_02147 or IEOAGEKA_03941 or IEOAGEKA_04624
   Rhea 15577

207. galactarate dehydratase (GALCTD), EC 4.2.1.42
   galactarate(2-) => 5-dehydro-4-deoxy-D-glucarate(2-) + H2O  (cytosol)
   Genes: IEOAGEKA_01155
   Rhea 16005

208. glycerol 2-phosphate phosphatase (periplasmic) (G2PPpp), EC 3.1.3.19
   glycerol 2-phosphate(2-) + H2O => glycerol + phosphate  (periplasm)
   Genes: IEOAGEKA_00086 or IEOAGEKA_04411
   Rhea 13105

209. UDPglucose pyrophosphohydrolase (UDPGPpp), EC 3.6.1.45, 3.6.1.8, 3.6.1.9
   H2O + UDP-alpha-D-glucose(2-) => D-glucopyranose 1-phosphate(2-) + 2 hydron + uridine 5'-monophosphate(2-)  (periplasm)
   Genes: IEOAGEKA_04167

210. galactonate dehydratase (GALCTND), EC 4.2.1.140, 4.2.1.6
   D-galactonate => 2-dehydro-3-deoxy-D-galactonate + H2O  (cytosol)
   Genes: IEOAGEKA_00539
   Rhea 18649

211. 2-deoxyglucose-6-phosphatase (2DOXG6PP), EC 3.1.3.68
   2-deoxy-D-glucopyranose 6-phosphate(2-) + H2O => 2-deoxy-D-glucopyranose + phosphate  (cytosol)
   Genes: IEOAGEKA_00375 or IEOAGEKA_02915 or IEOAGEKA_02015 or IEOAGEKA_04202
   Rhea 22236

212. 6-phospho-beta-glucosidase (BGLA1)
   6-phosphonato-beta-D-glucosyl-(1->4)-D-glucose(2-) + H2O => D-glucopyranose 6-phosphate(2-) + D-glucopyranose  (cytosol)
   Genes: IEOAGEKA_02925 or IEOAGEKA_00568
   Rhea 10772

213. D(-)-tartrate dehydratase (DTARTD), EC 4.2.1.81
   D-tartrate(2-) => H2O + oxaloacetate(2-)  (cytosol)
   Genes: IEOAGEKA_00140
   Rhea 18289

214. fructoselysine 3-epimerase (FRULYSE)
   psicosyllysine(1+) <=> fructosyllysine(1+)  (cytosol)
   Genes: IEOAGEKA_00918
   Rhea 28390

215. cyclic bis(3->5')diguanylate phosphodiesterase (CDGUNPD)
   c-di-GMP(2-) + H2O => pGpG(3-) + hydron  (cytosol)
   Genes: IEOAGEKA_01816 or IEOAGEKA_00753 or IEOAGEKA_03163
   Rhea 24902

216. 1-O-Methyl-Beta-D-glucuronidase (__Ecoli_panGEMs__METGLCUR)
   1-O-methyl-Beta-D-glucuronate + H2O => D-glucopyranuronate + methanol  (cytosol)
   Genes: IEOAGEKA_02758

217. glycerol-2-phosphate phosphatase (G2PP), EC 3.1.3.19
   glycerol 2-phosphate(2-) + H2O => glycerol + phosphate  (cytosol)
   Genes: IEOAGEKA_01785
   Rhea 13105

218. 2-hydroxyethyldisulfide reductase (2HESR)
   2,2'-dithiodiethanol + 2 glutathionate(1-) => glutathione disulfide(2-) + 2 mercaptoethanol  (cytosol)
   Genes: IEOAGEKA_01293 or IEOAGEKA_02006

219. chito-oligosaccharide mono-deacetylase (DC6PDA)
   diacetylchitobiose-6'-phosphate(2-) + H2O => acetate + N'-monoacetylchitobiose-6'-phosphate(1-)  (cytosol)
   Genes: IEOAGEKA_02924
   Rhea 35083

220. monoacetylchitobiose-6-phosphate hydrolase (MC6PH)
   H2O + N'-monoacetylchitobiose-6'-phosphate(1-) => N-acetyl-D-glucosamine 6-phosphate(2-) + 2-ammonio-2-deoxy-D-glucopyranose  (cytosol)
   Genes: IEOAGEKA_02925
   Rhea 35087

221. erythrose-4-phosphate phosphatase (E4PP)
   D-erythrose 4-phosphate(2-) + H2O => D-erythrose + phosphate  (cytosol)
   Genes: IEOAGEKA_03787 or IEOAGEKA_02015 or IEOAGEKA_01636 or IEOAGEKA_00375 or IEOAGEKA_02915
   Rhea 66376

222. Ribulose-5-Phosphate Phosphatase (RU5PP)
   H2O + D-ribulose 5-phosphate(2-) => phosphate + D-ribulose  (cytosol)
   Genes: IEOAGEKA_02015

223. 3-phosphohydroxypyruvate phosphatase (HPYRP)
   3-phosphonatooxypyruvate(3-) + H2O => 3-hydroxypyruvate + phosphate  (cytosol)
   Genes: IEOAGEKA_03012
   Rhea 35543

224. sulfoquinovosidase (SQGH)
   H2O + 3-(alpha-D-6-sulfoquinovosyl)-sn-glycerol(1-) => glycerol + 6-sulfo-alpha-D-quinovose(1-)  (cytosol)
   Genes: IEOAGEKA_00322
   Rhea 70727

225. sulfoquinovose isomerase (SQVOSI)
   6-sulfo-alpha-D-quinovose(1-) => 6-deoxy-6-sulfo-D-fructofuranose(1-)  (cytosol)
   Genes: IEOAGEKA_00320

226. D-fructose 1-phosphate phosphatase (F1PP)
   beta-D-fructofuranose 1-phosphate(2-) + H2O => beta-D-fructofuranose + phosphate  (cytosol)
   Genes: IEOAGEKA_01636 or IEOAGEKA_02015 or IEOAGEKA_03787 or IEOAGEKA_00545

227. b-galactosidase (LACZ), EC 3.2.1.108, 3.2.1.23
   H2O + lactose => alpha-D-galactose + D-glucopyranose  (cytosol)
   Genes: GAP

228. 2,3-diaminopropionate amonnia lyase (__Ecoli_panGEMs__DAPAL)
   2,3-diaminopropionate + H2O => 2 ammonium + pyruvate  (cytosol)
   Genes: GAP

229. D-xylonate dehydratase (DXYLTD)
   D-xylonate <=> 2-dehydro-3-deoxy-D-arabinonate + H2O  (cytosol)
   Genes: GAP
   Rhea 19157

230. phenylhydantoinase (PHDA)
   D-5-phenylhydantoin + H2O => N-carbamoyl-D-phenylglycine  (cytosol)
   Genes: GAP
   Rhea 51664

231. hydroxyphenylacetyl-CoA thioesterase (HPACOAT)
   3,4-dihydroxyphenylacetyl-CoA(4-) + H2O => (3,4-dihydroxyphenyl)acetate + coenzyme A(4-) + hydron  (cytosol)
   Genes: GAP
   Rhea 70419

232. L-rhamnonate dehydratase (RHMND)
   L-rhamnonate <=> H2O + 2-dehydro-3-deoxy-L-rhamnonate  (cytosol)
   Genes: GAP
   Rhea 23080

233. 2-hydroxycyclohepta-1,4,6-triene-1-carboxyl-CoA thioesterase (__Ecoli_panGEMs__2HPTCOAT)
   2-hydroxycyclohepta-1,4,6-triene-1-carboxyl-CoA + H2O => 2-hydroxycyclohepta-1,4,6-triene-1-carboxylate + coenzyme A(4-)  (cytosol)
   Genes: GAP